cyclohexanol degradation in Roseicyclus elongatus
Subsystem of Roseibacterium-elongatum (paromita98/RECONSTRUCTION-OF-GENOME-SCALE-METABOLIC-MODEL), a genome-scale metabolic model of Roseicyclus elongatus. It holds 5 reactions and 3 genes.

reaction | equation | compartment | EC | gene rule | PMID
cyclohexanol:NAD+ oxidoreductase | H+ + NADH + Cyclohexanone <=> NAD + Hexalin | cytosol | 1.1.1.90 | - | -
Cyclohexanone,NADPH:oxygen oxidoreductase (6-hydroxylating 1,2-lactonizing) | H+ + O2 + NADPH + Cyclohexanone => H2O + NADP + 2-Oxepanone | cytosol | 1.14.13.22 | - | -
6-Hydroxyhexanoate:NAD oxidoreductase | NAD + 6-Hydroxyhexanoate <=> H+ + NADH + 6-Oxohexanoate | cytosol | 1.1.1.258 | - | -
6-Oxohexanoate:NADP oxidoreductase | H2O + NADP + 6-Oxohexanoate <=> 2 H+ + NADPH + Adipate | cytosol | 1.2.1.63 | NZ_CP004372_1_2198519_2197092 or NZ_CP004372_1_561563_560139 or NZ_CP004372_1_776110_774680 | -
rxn04472 | H+ + O2 + NADPH + 2-Hydroxycyclohexan-1-one => H2O + NADP + 1-Oxa-2-oxo-3-hydroxycycloheptane | cytosol | 1.14.13.22 | - | -

Genes: NZ_CP004372_1_2198519_2197092, NZ_CP004372_1_561563_560139, NZ_CP004372_1_776110_774680